Rhodosporidium toruloides-GEM_v1.3.0 (SysBioChalmers/MESBcourse): Biosynthesis of secondary metabolites (part 1 of 3)
Organism: Rhodotorula toruloides NP11
391 reactions and 240 genes.

1. 2-dehydropantoate 2-reductase, EC 1.1.1.169
   2-dehydropantoate + H+ + NADPH -> (R)-pantoate + NADP(+)  (cytoplasm)
   Genes: RHTO_01031
   Note: Identified from homology, manual curation

2. pantothenate synthase, EC 6.3.2.1
   (R)-pantoate + ATP + beta-alanine -> (R)-pantothenate + AMP + diphosphate + H+  (cytoplasm)
   Genes: RHTO_03426
   Note: Included by getModelFromHomology

3. aldehyde dehydrogenase (acetaldehyde, NADP), EC 1.2.1.4
   acetaldehyde + H2O + NADP(+) -> acetate + 2 H+ + NADPH  (cytoplasm)
   Genes: RHTO_04310 or RHTO_04425 or RHTO_05838
   Note: Included by getModelFromHomology

4. acetyl-CoA synthetase, EC 6.2.1.1
   acetate + ATP + CoA -> acetyl-CoA + AMP + diphosphate  (cytoplasm)
   Genes: RHTO_08027
   Note: Included by getModelFromHomology

5. 2-isopropylmalate synthase, EC 2.3.3.13
   3-methyl-2-oxobutanoate + acetyl-CoA + H2O -> 2-isopropylmalate + CoA + H+  (cytoplasm)
   Genes: RHTO_03109
   Note: Included by getModelFromHomology

6. 2-isopropylmalate hydratase, EC 4.2.1.33
   2-isopropylmaleic acid + H2O <-> 2-isopropylmalate  (cytoplasm)
   Genes: RHTO_07040
   Note: Included by getModelFromHomology

7. acetyl-CoA C-acetyltransferase, EC 2.3.1.9
   2 acetyl-CoA -> acetoacetyl-CoA + CoA  (cytoplasm)
   Genes: RHTO_02048
   Note: Included by getModelFromHomology

8. hydroxymethylglutaryl CoA synthase, EC 2.3.3.10
   acetoacetyl-CoA + acetyl-CoA + H2O -> 3-hydroxy-3-methylglutaryl-CoA + CoA + H+  (cytoplasm)
   Genes: RHTO_02305
   Note: Included by getModelFromHomology

9. hydroxymethylglutaryl CoA reductase, EC 1.1.1.34
   3-hydroxy-3-methylglutaryl-CoA + 2 H+ + 2 NADPH -> (R)-mevalonate + CoA + 2 NADP(+)  (cytoplasm)
   Genes: RHTO_04045
   Note: Included by getModelFromHomology

10. mevalonate kinase (atp), EC 2.7.1.36
   (R)-mevalonate + ATP -> (R)-5-phosphomevalonic acid + ADP + H+  (cytoplasm)
   Genes: RHTO_02122
   Note: Identified by MENECO to produce biomass components

11. phosphomevalonate kinase, EC 2.7.4.2
   (R)-5-phosphomevalonic acid + ATP -> (R)-5-diphosphomevalonic acid + ADP  (cytoplasm)
   Genes: RHTO_02073
   Note: Included by getModelFromHomology

12. mevalonate pyrophoshate decarboxylase, EC 4.1.1.33
   (R)-5-diphosphomevalonic acid + ATP -> ADP + CO2 + isopentenyl diphosphate + phosphate  (cytoplasm)
   Genes: RHTO_06005
   Note: Included by getModelFromHomology

13. dimethylallyltranstransferase, EC 2.5.1.1, 2.5.1.10
   isopentenyl diphosphate + prenyl diphosphate(3-) -> diphosphate + geranyl diphosphate  (cytoplasm)
   Genes: RHTO_01660
   Note: Included by getModelFromHomology

14. geranyltranstransferase, EC 2.5.1.1, 2.5.1.10
   geranyl diphosphate + isopentenyl diphosphate -> farnesyl diphosphate + diphosphate  (cytoplasm)
   Genes: RHTO_01660
   Note: Included by getModelFromHomology

15. farnesyltranstransferase, EC 2.5.1.-, 2.5.1.1, 2.5.1.10, 2.5.1.29
   farnesyl diphosphate + isopentenyl diphosphate -> geranylgeranyl diphosphate + diphosphate  (cytoplasm)
   Genes: RHTO_02504
   Note: Included by getModelFromHomology

16. squalene synthase, EC 2.5.1.21
   2 farnesyl diphosphate + H+ + NADPH -> 2 diphosphate + NADP(+) + squalene  (cytoplasm)
   Genes: RHTO_02590
   Note: Included by getModelFromHomology

17. aldehyde dehydrogenase (indole-3-acetaldehyde, NADP), EC 1.2.1.4
   H2O + indol-3-ylacetaldehyde + NADP(+) -> 2 H+ + indole-3-acetate + NADPH  (cytoplasm)
   Genes: RHTO_04310 or RHTO_04425 or RHTO_05838
   Note: Included by getModelFromHomology

18. glucose 6-phosphate dehydrogenase, EC 1.1.1.49
   D-glucose 6-phosphate + NADP(+) -> 6-O-phosphono-D-glucono-1,5-lactone + H+ + NADPH  (cytoplasm)
   Genes: RHTO_07853
   Note: Included by getModelFromHomology

19. 6-phosphogluconolactonase, EC 3.1.1.31
   6-O-phosphono-D-glucono-1,5-lactone + H2O -> 6-phospho-D-gluconate + H+  (cytoplasm)
   Genes: RHTO_07939
   Note: Included by getModelFromHomology

20. phosphogluconate dehydrogenase, EC 1.1.1.44
   6-phospho-D-gluconate + NADP(+) -> CO2 + D-ribulose 5-phosphate + NADPH  (cytoplasm)
   Genes: RHTO_02788
   Note: Included by getModelFromHomology

21. 3,4-dihydroxy-2-butanone-4-phosphate synthase, EC 4.1.99.12
   D-ribulose 5-phosphate -> 2-hydroxy-3-oxobutyl phosphate + formate + H+  (cytoplasm)
   Genes: RHTO_05534
   Note: Included by getModelFromHomology

22. riboflavin synthase, EC 2.5.1.78
   2-hydroxy-3-oxobutyl phosphate + 5-amino-6-(D-ribitylamino)uracil -> 6,7-dimethyl-8-(1-D-ribityl)lumazine + 2 H2O + phosphate  (cytoplasm)
   Genes: RHTO_04229
   Note: Included by getModelFromHomology

23. riboflavin synthase, EC 2.5.1.9
   2 6,7-dimethyl-8-(1-D-ribityl)lumazine -> 5-amino-6-(D-ribitylamino)uracil + riboflavin  (cytoplasm)
   Genes: RHTO_04903
   Note: Included by getModelFromHomology

24. riboflavin kinase, EC 2.7.1.26
   ATP + riboflavin -> ADP + FMN + H+  (cytoplasm)
   Genes: RHTO_01320
   Note: Included by getModelFromHomology

25. FMN adenylyltransferase, EC 2.7.7.2
   ATP + FMN + H+ -> diphosphate + FAD  (cytoplasm)
   Genes: RHTO_00614
   Note: Included by getModelFromHomology

26. ribose-5-phosphate isomerase, EC 5.3.1.6
   D-ribulose 5-phosphate <-> ribose-5-phosphate  (cytoplasm)
   Genes: RHTO_06311
   Note: Included by getModelFromHomology

27. phosphopentomutase, EC 5.4.2.2, 5.4.2.7
   alpha-D-ribose 1-phosphate(2-) <-> ribose-5-phosphate  (cytoplasm)
   Genes: RHTO_01766 or RHTO_07820
   Note: Included by getModelFromHomology

28. phosphoribosylpyrophosphate synthetase, EC 2.7.6.1
   ATP + ribose-5-phosphate -> AMP + H+ + PRPP  (cytoplasm)
   Genes: RHTO_02591 or RHTO_04328
   Note: Included by getModelFromHomology

29. anthranilate phosphoribosyltransferase, EC 2.4.2.18
   anthranilate + PRPP -> diphosphate + N-(5-phospho-beta-D-ribosyl)anthranilate  (cytoplasm)
   Genes: RHTO_07763
   Note: Included by getModelFromHomology

30. phosphoribosylanthranilate isomerase, EC 5.3.1.24
   N-(5-phospho-beta-D-ribosyl)anthranilate -> 1-(2-carboxyphenylamino)-1-deoxy-D-ribulose 5-phosphate  (cytoplasm)
   Genes: RHTO_02564
   Note: Identified from homology to Yarrowia lipolytica

31. indole-3-glycerol-phosphate synthase, EC 4.1.1.48, 4.1.3.27
   1-(2-carboxyphenylamino)-1-deoxy-D-ribulose 5-phosphate + H+ -> 1-C-(indol-3-yl)glycerol 3-phosphate + CO2 + H2O  (cytoplasm)
   Genes: RHTO_02564
   Note: Included by getModelFromHomology

32. tryptophan synthase (indoleglycerol phosphate), EC 4.2.1.20
   1-C-(indol-3-yl)glycerol 3-phosphate + L-serine -> glyceraldehyde 3-phosphate + H2O + L-tryptophan  (cytoplasm)
   Genes: RHTO_04213 or RHTO_04214
   Note: Included by getModelFromHomology

33. fructose-bisphosphate aldolase, EC 4.1.2.13
   D-fructose 1,6-bisphosphate <-> dihydroxyacetone phosphate + glyceraldehyde 3-phosphate  (cytoplasm)
   Genes: RHTO_03043
   Note: Included by getModelFromHomology

34. D-fructose 1-phosphate D-glyceraldehyde-3-phosphate-lyase, EC 4.1.2.13
   D-fructose 1-phosphate <-> D-glyceraldehyde + dihydroxyacetone phosphate  (cytoplasm)
   Genes: RHTO_03043
   Note: Included by getModelFromHomology

35. glycerol-3-phosphate dehydrogenase (NAD), EC 1.1.1.8
   dihydroxyacetone phosphate + H+ + NADH -> glycerol 3-phosphate + NAD  (cytoplasm)
   Genes: RHTO_02273 or RHTO_08013
   Note: Included by getModelFromHomology

36. sedoheptulose 1,7-bisphosphate D-glyceraldehyde-3-phosphate-lyase, EC 4.1.2.13
   sedoheptulose 1,7-bisphosphate <-> D-erythrose 4-phosphate + dihydroxyacetone phosphate  (cytoplasm)
   Genes: RHTO_03043
   Note: Included by getModelFromHomology

37. 3-deoxy-D-arabino-heptulosonate 7-phosphate synthetase, EC 2.5.1.54
   D-erythrose 4-phosphate + H2O + phosphoenolpyruvate -> 7-phospho-2-dehydro-3-deoxy-D-arabino-heptonic acid + phosphate  (cytoplasm)
   Genes: RHTO_02272 or RHTO_03757
   Note: Included by getModelFromHomology

38. 3-dehydroquinate synthase, EC 1.1.1.25, 2.5.1.19, 2.7.1.71, 4.2.1.10, 4.2.3.4
   7-phospho-2-dehydro-3-deoxy-D-arabino-heptonic acid -> 3-dehydroquinate + phosphate  (cytoplasm)
   Genes: RHTO_01057
   Note: Included by getModelFromHomology

39. 3-dehydroquinate dehydratase, EC 1.1.1.25, 2.5.1.19, 2.7.1.71, 4.2.1.10, 4.2.3.4
   3-dehydroquinate -> 3-dehydroshikimate + H2O  (cytoplasm)
   Genes: RHTO_01057
   Note: Included by getModelFromHomology

40. shikimate dehydrogenase, EC 1.1.1.25, 2.5.1.19, 2.7.1.71, 4.2.1.10, 4.2.3.4
   3-dehydroshikimate + H+ + NADPH -> NADP(+) + shikimate  (cytoplasm)
   Genes: RHTO_01057
   Note: Included by getModelFromHomology

41. isocitrate dehydrogenase (NADP), EC 1.1.1.42
   isocitrate + NADP(+) -> 2-oxoglutarate + CO2 + NADPH  (cytoplasm)
   Genes: RHTO_04315
   Note: Included by getModelFromHomology

42. 2-aminoadipate transaminase, EC 2.6.1.39, 2.6.1.57, 2.6.1.7
   2-oxoadipic acid + L-glutamate <-> 2-oxoglutarate + L-2-aminoadipate  (cytoplasm)
   Genes: RHTO_07353
   Note: Included by getModelFromHomology

43. aspartate transaminase, EC 2.6.1.1
   2-oxoglutarate + L-aspartate <-> L-glutamate + oxaloacetate  (cytoplasm)
   Genes: RHTO_00425
   Note: Included by getModelFromHomology

44. glutamate decarboxylase, EC 4.1.1.15
   H+ + L-glutamate -> CO2 + gamma-aminobutyrate  (cytoplasm)
   Genes: RHTO_01440
   Note: Included by getModelFromHomology

45. glutamyl-tRNA synthetase, EC 6.1.1.17
   ATP + L-glutamate + tRNA(Glu) -> AMP + diphosphate + Glu-tRNA(Glu)  (cytoplasm)
   Genes: RHTO_03621
   Note: Included by getModelFromHomology

46. histidinol-phosphate transaminase, EC 2.6.1.9
   3-(imidazol-4-yl)-2-oxopropyl dihydrogen phosphate + L-glutamate -> 2-oxoglutarate + L-histidinol phosphate  (cytoplasm)
   Genes: RHTO_06254
   Note: Included by getModelFromHomology

47. glutamate synthase (NADH2), EC 1.4.1.14
   2-oxoglutarate + H+ + L-glutamine + NADH -> 2 L-glutamate + NAD  (cytoplasm)
   Genes: RHTO_00025
   Note: Included by getModelFromHomology

48. isoleucine transaminase, EC 2.6.1.42
   2-oxoglutarate + L-isoleucine <-> (S)-3-methyl-2-oxopentanoate + L-glutamate  (cytoplasm)
   Genes: RHTO_05760
   Note: Included by getModelFromHomology

49. 3-methyl-2-oxopentanoate decarboxylase, EC 4.1.1.-, 4.1.1.1, 4.1.1.43, 4.1.1.74
   (S)-3-methyl-2-oxopentanoate + H+ -> 2-methylbutanal + CO2  (cytoplasm)
   Genes: RHTO_00098
   Note: Included by getModelFromHomology

50. aldehyde dehydrogenase (2-methylbutanol, NAD), EC 1.1.1.-, 1.1.1.1, 1.1.1.284
   2-methylbutanal + H+ + NADH -> 2-methylbutanol + NAD  (cytoplasm)
   Genes: RHTO_03062 or RHTO_03098 or RHTO_03559
   Note: Included by getModelFromHomology

51. aldehyde dehydrogenase (2-methylbutanol, NADP), EC 1.1.1.-, 1.1.1.2
   2-methylbutanal + H+ + NADPH -> 2-methylbutanol + NADP(+)  (cytoplasm)
   Genes: RHTO_00641 or RHTO_01922 or RHTO_01930 or RHTO_03963 or RHTO_06555 or RHTO_07249 or RHTO_07889
   Note: Included by getModelFromHomology

52. prephenate dehydrogenase (NADP), EC 1.3.1.13
   NADP(+) + prephenate -> 3-(4-hydroxyphenyl)pyruvate + CO2 + NADPH  (cytoplasm)
   Genes: RHTO_05944
   Note: Included by getModelFromHomology

53. tyrosine transaminase, EC 2.6.1.39, 2.6.1.57
   3-(4-hydroxyphenyl)pyruvate + L-glutamate <-> 2-oxoglutarate + L-tyrosine  (cytoplasm)
   Genes: RHTO_00143 or RHTO_07034
   Note: Identified by MENECO to produce biomass components

54. L-erythro-4-hydroxyglutamate:2-oxoglutarate aminotransferase, EC 2.6.1.1
   2-oxoglutarate + erythro-4-hydroxy-L-glutamic acid -> 4-hydroxy-2-oxoglutarate + L-glutamate  (cytoplasm)
   Genes: RHTO_00425
   Note: Included by getModelFromHomology

55. leucine transaminase, EC 2.6.1.42
   2-oxoglutarate + L-leucine <-> 4-methyl-2-oxopentanoate + L-glutamate  (cytoplasm)
   Genes: RHTO_05760
   Note: Included by getModelFromHomology

56. 4-methyl-2-oxopentanoate decarboxylase, EC 4.1.1.-
   4-methyl-2-oxopentanoate + H+ -> 3-methylbutanal + CO2  (cytoplasm)
   Genes: RHTO_00098
   Note: Identified from homology to Yarrowia lipolytica

57. aldehyde dehydrogenase (isoamyl alcohol, NAD), EC 1.1.1.-, 1.1.1.1, 1.1.1.284
   3-methylbutanal + H+ + NADH -> isoamylol + NAD  (cytoplasm)
   Genes: RHTO_03062 or RHTO_03098 or RHTO_03559
   Note: Included by getModelFromHomology

58. aldehyde dehydrogenase (isoamyl alcohol, NADP), EC 1.1.1.2
   3-methylbutanal + H+ + NADPH -> isoamylol + NADP(+)  (cytoplasm)
   Genes: RHTO_01922 or RHTO_01930 or RHTO_07249 or RHTO_07889
   Note: Included by getModelFromHomology

59. phenylalanine transaminase, EC 2.6.1.39, 2.6.1.57
   2-oxoglutarate + L-phenylalanine <-> keto-phenylpyruvate + L-glutamate  (cytoplasm)
   Genes: RHTO_00143 or RHTO_07034
   Note: Identified by MENECO to produce biomass components

60. phenylalanine transaminase, EC 2.6.1.57, 2.6.1.7
   L-phenylalanine + pyruvate <-> keto-phenylpyruvate + L-alanine  (cytoplasm)
   Genes: RHTO_07034
   Note: Identified by MENECO to produce biomass components

61. tryptophan transaminase, EC 2.6.1.57, 2.6.1.7
   keto-phenylpyruvate + L-tryptophan -> indole-3-pyruvate + L-phenylalanine  (cytoplasm)
   Genes: RHTO_07034
   Note: Identified by MENECO to produce biomass components

62. indole-3-pyruvate decarboxylase, EC 4.1.1.-, 4.1.1.1, 4.1.1.43, 4.1.1.74
   H+ + indole-3-pyruvate -> CO2 + indol-3-ylacetaldehyde  (cytoplasm)
   Genes: RHTO_00098
   Note: Included by getModelFromHomology

63. aldehyde dehydrogenase (tryptophol, NAD), EC 1.1.1.-, 1.1.1.1, 1.1.1.284
   H+ + indol-3-ylacetaldehyde + NADH -> NAD + tryptophol  (cytoplasm)
   Genes: RHTO_03062 or RHTO_03098 or RHTO_03559
   Note: Included by getModelFromHomology

64. alanine glyoxylate aminotransferase, EC 2.6.1.44
   glyoxylate + L-alanine -> L-glycine + pyruvate  (cytoplasm)
   Genes: RHTO_05191
   Note: Included by getModelFromHomology

65. glycine hydroxymethyltransferase, EC 2.1.2.1
   L-serine + THF <-> 5,10-methylenetetrahydrofolate + H2O + L-glycine  (cytoplasm)
   Genes: RHTO_04131
   Note: Included by getModelFromHomology

66. phosphoribosylglycinamidine synthetase, EC 6.3.3.1, 6.3.4.13
   5-phosphoribosylamine + ATP + L-glycine -> 5-phospho-ribosyl-glycineamide + ADP + H+ + phosphate  (cytoplasm)
   Genes: RHTO_01050
   Note: Included by getModelFromHomology

67. glycinamide ribotide transformylase, EC 2.1.2.2
   10-formyl-THF + 5-phospho-ribosyl-glycineamide -> 5'-phosphoribosyl-N-formylglycineamide + H+ + THF  (cytoplasm)
   Genes: RHTO_01888
   Note: Included by getModelFromHomology

68. 5'-phosphoribosylformyl glycinamidine synthetase, EC 6.3.5.3
   5'-phosphoribosyl-N-formylglycineamide + ATP + H2O + L-glutamine -> 5'-phosphoribosyl-N-formylglycineamidine + ADP + H+ + L-glutamate + phosphate  (cytoplasm)
   Genes: RHTO_02389
   Note: Included by getModelFromHomology

69. phopshoribosylaminoimidazole synthetase, EC 6.3.3.1, 6.3.4.13
   5'-phosphoribosyl-N-formylglycineamidine + ATP -> 5'-phosphoribosyl-5-aminoimidazole + ADP + 2 H+ + phosphate  (cytoplasm)
   Genes: RHTO_01050
   Note: Included by getModelFromHomology

70. phosphoribosylaminoimidazole-carboxylase, EC 4.1.1.21
   5'-phosphoribosyl-5-aminoimidazole + ATP + CO2 + H2O -> ADP + H+ + phosphate + phosphoribosyl-carboxy-aminoimidazole  (cytoplasm)
   Genes: RHTO_02297
   Note: Included by getModelFromHomology

71. phosphoribosyl amino imidazolesuccinocarbozamide synthetase, EC 6.3.2.6
   ATP + L-aspartate + phosphoribosyl-carboxy-aminoimidazole -> 5'-phosphoribosyl-4-(N-succinocarboxamide)-5-aminoimidazole + ADP + H+ + phosphate  (cytoplasm)
   Genes: RHTO_04173
   Note: Included by getModelFromHomology

72. adenylosuccinate lyase (AICAR), EC 4.3.2.2
   5'-phosphoribosyl-4-(N-succinocarboxamide)-5-aminoimidazole -> AICAR + fumarate  (cytoplasm)
   Genes: RHTO_00111
   Note: Included by getModelFromHomology

73. phosphoribosylaminoimidazolecarboxamide formyltransferase, EC 2.1.2.3, 3.5.4.10
   10-formyl-THF + AICAR <-> phosphoribosyl-formamido-carboxamide + THF  (cytoplasm)
   Genes: RHTO_04819
   Note: Included by getModelFromHomology

74. inosine monophosphate cyclohydrolase, EC 2.1.2.3, 3.5.4.10
   phosphoribosyl-formamido-carboxamide <-> H2O + IMP  (cytoplasm)
   Genes: RHTO_04819
   Note: Included by getModelFromHomology

75. IMP dehydrogenase, EC 1.1.1.205
   H2O + IMP + NAD -> H+ + NADH + xanthosine-5-phosphate  (cytoplasm)
   Genes: RHTO_05912
   Note: Included by getModelFromHomology

76. adenylosuccinate lyase, EC 4.3.2.2
   adenylo-succinate <-> AMP + fumarate  (cytoplasm)
   Genes: RHTO_00111
   Note: Included by getModelFromHomology

77. argininosuccinate lyase, EC 4.3.2.1
   (N(omega)-L-arginino)succinic acid <-> fumarate + L-arginine  (cytoplasm)
   Genes: RHTO_00558
   Note: Included by getModelFromHomology

78. fumarase, cytoplasmic, EC 4.2.1.2
   fumarate + H2O <-> (S)-malate  (cytoplasm)
   Genes: RHTO_05746
   Note: Included by getModelFromHomology

79. malate dehydrogenase, cytoplasmic, EC 1.1.1.37
   (S)-malate + NAD <-> H+ + NADH + oxaloacetate  (cytoplasm)
   Genes: RHTO_03745
   Note: Included by getModelFromHomology

80. phosphoenolpyruvate carboxykinase, EC 4.1.1.49
   ATP + oxaloacetate -> ADP + CO2 + phosphoenolpyruvate  (cytoplasm)
   Genes: RHTO_07480
   Note: Included by getModelFromHomology

81. 3-phosphoshikimate 1-carboxyvinyltransferase, EC 1.1.1.25, 2.5.1.19, 2.7.1.71, 4.2.1.10, 4.2.3.4
   3-phosphoshikimic acid + phosphoenolpyruvate -> 5-O-(1-carboxyvinyl)-3-phosphoshikimic acid + phosphate  (cytoplasm)
   Genes: RHTO_01057
   Note: Included by getModelFromHomology

82. chorismate synthase, EC 4.2.3.5
   5-O-(1-carboxyvinyl)-3-phosphoshikimic acid -> chorismate + phosphate  (cytoplasm)
   Genes: RHTO_05784
   Note: Included by getModelFromHomology

83. anthranilate synthase, EC 4.1.3.27
   chorismate + L-glutamine -> anthranilate + H+ + L-glutamate + pyruvate  (cytoplasm)
   Genes: RHTO_02730 and RHTO_02564
   Note: Included by getModelFromHomology

84. saccharopine dehydrogenase (NADP, L-glutamate forming), EC 1.5.1.10
   H+ + L-allysine + L-glutamate + NADPH -> H2O + L-saccharopine + NADP(+)  (cytoplasm)
   Genes: RHTO_04540
   Note: Included by getModelFromHomology

85. saccharopine dehydrogenase (NAD, L-lysine forming), EC 1.5.1.7
   H2O + L-saccharopine + NAD -> 2-oxoglutarate + H+ + L-lysine + NADH  (cytoplasm)
   Genes: RHTO_03579
   Note: Included by getModelFromHomology

86. ornithine transaminase, EC 2.6.1.13
   2-oxoglutarate + ornithine -> L-glutamate + L-glutamic 5-semialdehyde  (cytoplasm)
   Genes: RHTO_02358
   Note: Included by getModelFromHomology

87. valine transaminase, EC 2.6.1.42
   2-oxoglutarate + L-valine <-> 3-methyl-2-oxobutanoate + L-glutamate  (cytoplasm)
   Genes: RHTO_05760
   Note: Included by getModelFromHomology

88. 3-methyl-2-oxobutanoate decarboxylase, EC 4.1.1.-, 4.1.1.1, 4.1.1.43, 4.1.1.74
   3-methyl-2-oxobutanoate + H+ -> CO2 + isobutyraldehyde  (cytoplasm)
   Genes: RHTO_00098
   Note: Included by getModelFromHomology

89. aldehyde dehydrogenase (isobutyl alcohol, NAD), EC 1.1.1.-, 1.1.1.1, 1.1.1.284
   H+ + isobutyraldehyde + NADH -> isobutanol + NAD  (cytoplasm)
   Genes: RHTO_03062 or RHTO_03098 or RHTO_03559
   Note: Included by getModelFromHomology

90. aldehyde dehydrogenase (isobutyl alcohol, NADP), EC 1.1.1.2
   H+ + isobutyraldehyde + NADPH -> isobutanol + NADP(+)  (cytoplasm)
   Genes: RHTO_01922 or RHTO_01930 or RHTO_07249 or RHTO_07889
   Note: Included by getModelFromHomology

91. tryptophan transaminase, EC 2.6.1.39, 2.6.1.57
   2-oxoglutarate + L-tryptophan -> indole-3-pyruvate + L-glutamate  (cytoplasm)
   Genes: RHTO_00143 or RHTO_07034
   Note: Identified by MENECO to produce biomass components

92. pyruvate decarboxylase, EC 4.1.1.-, 4.1.1.1, 4.1.1.43, 4.1.1.74
   H+ + pyruvate -> acetaldehyde + CO2  (cytoplasm)
   Genes: RHTO_00098
   Note: Included by getModelFromHomology

93. acetaldehyde condensation, EC 4.1.1.-, 4.1.1.1, 4.1.1.43, 4.1.1.74
   2 acetaldehyde -> (R)-acetoin  (cytoplasm)
   Genes: RHTO_00098
   Note: Included by getModelFromHomology

94. pyruvate decarboxylase (acetoin-forming), EC 4.1.1.-, 4.1.1.1, 4.1.1.43, 4.1.1.74
   acetaldehyde + H+ + pyruvate -> (R)-acetoin + CO2  (cytoplasm)
   Genes: RHTO_00098
   Note: Included by getModelFromHomology

95. alcohol dehydrogenase, (acetaldehyde to ethanol), EC 1.1.1.1
   acetaldehyde + H+ + NADH -> ethanol + NAD  (cytoplasm)
   Genes: RHTO_03062 or RHTO_03098
   Note: Included by getModelFromHomology

96. alcohol dehydrogenase (ethanol to acetaldehyde), EC 1.1.1.1
   ethanol + NAD -> acetaldehyde + H+ + NADH  (cytoplasm)
   Genes: RHTO_03062
   Note: Included by getModelFromHomology

97. acetaldehyde dehydrogenase, EC 1.2.1.3
   acetaldehyde + H2O + NAD -> acetate + H+ + NADH  (cytoplasm)
   Genes: RHTO0S_21e01882g or RHTO_02062 or RHTO_04310 or RHTO_04425 or RHTO_05680 or RHTO_05838
   Note: Included by getModelFromHomology

98. tyrosine transaminase, EC 2.6.1.57, 2.6.1.7
   3-(4-hydroxyphenyl)pyruvate + L-alanine <-> L-tyrosine + pyruvate  (cytoplasm)
   Genes: RHTO_07034
   Note: Identified by MENECO to produce biomass components

99. chorismate mutase, EC 5.4.99.5
   chorismate -> prephenate  (cytoplasm)
   Genes: RHTO_03895
   Note: Included by getModelFromHomology

100. prephenate dehydratase, EC 4.2.1.51
   H+ + prephenate -> CO2 + H2O + keto-phenylpyruvate  (cytoplasm)
   Genes: RHTO_03474
   Note: Included by getModelFromHomology

101. enolase, EC 4.2.1.11
   2-phospho-D-glyceric acid <-> H2O + phosphoenolpyruvate  (cytoplasm)
   Genes: RHTO_00323
   Note: Included by getModelFromHomology

102. pyruvate kinase, EC 2.7.1.40
   ADP + H+ + phosphoenolpyruvate -> ATP + pyruvate  (cytoplasm)
   Genes: RHTO_01610
   Note: Included by getModelFromHomology

103. arginase, EC 3.5.3.1
   H2O + L-arginine -> ornithine + urea  (cytoplasm)
   Genes: RHTO_05160
   Note: Included by getModelFromHomology

104. ornithine carbamoyltransferase, EC 2.1.3.3
   carbamoyl phosphate + ornithine -> H+ + L-citrulline + phosphate  (cytoplasm)
   Genes: RHTO_06326
   Note: Included by getModelFromHomology

105. argininosuccinate synthase, EC 6.3.4.5
   ATP + L-aspartate + L-citrulline <-> (N(omega)-L-arginino)succinic acid + AMP + diphosphate + H+  (cytoplasm)
   Genes: RHTO_05147
   Note: Included by getModelFromHomology

106. ornithine decarboxylase, EC 4.1.1.17
   H+ + ornithine -> CO2 + putrescine  (cytoplasm)
   Genes: RHTO_05034
   Note: Included by getModelFromHomology

107. histidinol-phosphatase, EC 3.1.3.15
   H2O + L-histidinol phosphate -> L-histidinol + phosphate  (cytoplasm)
   Genes: RHTO_06924
   Note: Included by getModelFromHomology

108. histidinol dehydrogenase, EC 1.1.1.23, 3.5.4.19, 3.6.1.31
   H2O + L-histidinol + 2 NAD -> 3 H+ + L-histidine + 2 NADH  (cytoplasm)
   Genes: RHTO_00518
   Note: Included by getModelFromHomology

109. L-aminoadipate-semialdehyde dehydrogenase (NADPH), EC 1.2.1.31, 1.2.1.95, 2.7.8.7
   ATP + H+ + L-2-aminoadipate + NADPH -> AMP + diphosphate + L-allysine + NADP(+)  (cytoplasm)
   Genes: RHTO_01494 and RHTO_06911
   Note: Identified by MENECO to produce biomass components

110. shikimate kinase, EC 1.1.1.25, 2.5.1.19, 2.7.1.71, 4.2.1.10, 4.2.3.4
   ATP + shikimate -> 3-phosphoshikimic acid + ADP + H+  (cytoplasm)
   Genes: RHTO_01057
   Note: Included by getModelFromHomology

111. transaldolase, EC 2.2.1.2
   glyceraldehyde 3-phosphate + sedoheptulose 7-phosphate <-> D-erythrose 4-phosphate + D-fructose 6-phosphate  (cytoplasm)
   Genes: RHTO_06955
   Note: Included by getModelFromHomology

112. transketolase 2, EC 2.2.1.1
   D-erythrose 4-phosphate + D-xylulose 5-phosphate <-> D-fructose 6-phosphate + glyceraldehyde 3-phosphate  (cytoplasm)
   Genes: RHTO_03248 or RHTO_03251
   Note: Included by getModelFromHomology

113. glucose-6-phosphate isomerase, EC 5.3.1.9
   D-glucose 6-phosphate <-> D-fructose 6-phosphate  (cytoplasm)
   Genes: RHTO_04058
   Note: Included by getModelFromHomology

114. mannose-6-phosphate isomerase, EC 5.3.1.8
   D-mannose 6-phosphate <-> D-fructose 6-phosphate  (cytoplasm)
   Genes: RHTO_04622
   Note: Included by getModelFromHomology

115. phosphofructokinase, EC 2.7.1.11
   ATP + D-fructose 6-phosphate -> ADP + D-fructose 1,6-bisphosphate + H+  (cytoplasm)
   Genes: RHTO_00494
   Note: Included by getModelFromHomology

116. fructose-bisphosphatase, EC 3.1.3.11
   D-fructose 1,6-bisphosphate + H2O -> D-fructose 6-phosphate + phosphate  (cytoplasm)
   Genes: RHTO_03046
   Note: Included by getModelFromHomology

117. glyceraldehyde-3-phosphate dehydrogenase, EC 1.2.1.12
   glyceraldehyde 3-phosphate + NAD + phosphate <-> 1,3-bisphospho-D-glycerate + H+ + NADH  (cytoplasm)
   Genes: RHTO0S_19e00408g or RHTO_01292 or RHTO_03746
   Note: Included by getModelFromHomology

118. diphosphoglyceromutase, EC 5.4.2.11
   1,3-bisphospho-D-glycerate <-> 2,3-bisphospho-D-glyceric acid + H+  (cytoplasm)
   Genes: RHTO_07773
   Note: Included by getModelFromHomology

119. phosphoglycerate kinase, EC 2.7.2.3
   1,3-bisphospho-D-glycerate + ADP <-> 3-phosphonato-D-glycerate(3-) + ATP  (cytoplasm)
   Genes: RHTO0S_30e00254g or RHTO_00033
   Note: Included by getModelFromHomology

120. phosphoglycerate mutase, EC 5.4.2.11
   3-phosphonato-D-glycerate(3-) <-> 2-phospho-D-glyceric acid  (cytoplasm)
   Genes: RHTO_04793 or RHTO_07535 or RHTO_07773
   Note: Included by getModelFromHomology

121. transketolase 1, EC 2.2.1.1
   D-xylulose 5-phosphate + ribose-5-phosphate <-> glyceraldehyde 3-phosphate + sedoheptulose 7-phosphate  (cytoplasm)
   Genes: RHTO_03248 or RHTO_03251
   Note: Included by getModelFromHomology

122. triose-phosphate isomerase, EC 5.3.1.1
   dihydroxyacetone phosphate <-> glyceraldehyde 3-phosphate  (cytoplasm)
   Genes: RHTO_01329
   Note: Included by getModelFromHomology

123. phosphofructokinase (s7p), EC 2.7.1.11
   ATP + sedoheptulose 7-phosphate -> ADP + H+ + sedoheptulose 1,7-bisphosphate  (cytoplasm)
   Genes: RHTO_00494
   Note: Included by getModelFromHomology

124. sedoheptulose bisphosphatase, EC 3.1.3.37
   sedoheptulose 1,7-bisphosphate -> phosphate + sedoheptulose 7-phosphate  (cytoplasm)
   Genes: RHTO_05036
   Note: Included by getModelFromHomology

125. ATP phosphoribosyltransferase, EC 2.4.2.17
   ATP + PRPP -> 5-phosphoribosyl-ATP + diphosphate  (cytoplasm)
   Genes: RHTO_07750
   Note: Included by getModelFromHomology

126. phosphoribosyl-ATP pyrophosphatase, EC 1.1.1.23, 3.5.4.19, 3.6.1.31
   5-phosphoribosyl-ATP + H2O -> 1-(5-phosphoribosyl)-5'-AMP + diphosphate + H+  (cytoplasm)
   Genes: RHTO_00514
   Note: Included by getModelFromHomology

127. phosphoribosyl-AMP cyclohydrolase, EC 1.1.1.23, 3.5.4.19, 3.6.1.31
   1-(5-phosphoribosyl)-5'-AMP + H2O -> 1-(5-phospho-D-ribosyl)-5-[(5-phospho-D-ribosylamino)methylideneamino]imidazole-4-carboxamide  (cytoplasm)
   Genes: RHTO_00514
   Note: Included by getModelFromHomology

128. 1-(5-phosphoribosyl)-5-[(5-phosphoribosylamino)methylideneamino)imidazole-4-carboxamide isomerase, EC 5.3.1.16
   1-(5-phospho-D-ribosyl)-5-[(5-phospho-D-ribosylamino)methylideneamino]imidazole-4-carboxamide -> 5-[(5-phospho-1-deoxy-D-ribulos-1-ylamino)methylideneamino]-1-(5-phospho-D-ribosyl)imidazole-4-carboxamide  (cytoplasm)
   Genes: RHTO_00551
   Note: Included by getModelFromHomology

129. Imidazole-glycerol-3-phosphate synthase, EC 2.4.2.-, 4.1.3.-
   5-[(5-phospho-1-deoxy-D-ribulos-1-ylamino)methylideneamino]-1-(5-phospho-D-ribosyl)imidazole-4-carboxamide + L-glutamine -> AICAR + D-erythro-1-(imidazol-4-yl)glycerol 3-phosphate + H+ + L-glutamate  (cytoplasm)
   Genes: RHTO_00280
   Note: Included by getModelFromHomology

130. imidazoleglycerol-phosphate dehydratase, EC 4.2.1.19
   D-erythro-1-(imidazol-4-yl)glycerol 3-phosphate -> 3-(imidazol-4-yl)-2-oxopropyl dihydrogen phosphate + H2O  (cytoplasm)
   Genes: RHTO_02077
   Note: Included by getModelFromHomology

131. guanine phosphoribosyltransferase, EC 2.4.2.8
   guanine + PRPP -> diphosphate + GMP  (cytoplasm)
   Genes: RHTO_04846
   Note: Included by getModelFromHomology

132. hypoxanthine phosphoribosyltransferase (Hypoxanthine), EC 2.4.2.8
   hypoxanthine + PRPP -> diphosphate + IMP  (cytoplasm)
   Genes: RHTO_04846
   Note: Included by getModelFromHomology